Reactions with no subsystem in an organism that the file does not name (part 1 of 3)
Subsystem of Clostridium_sp_SS2_1 (ChildrenGutMicrobialGEMs), a genome-scale metabolic model of an organism that the file does not name. It holds 484 reactions.

1. Lysophospholipase L2 (2-acylglycerophosphoglycerol, n-C18:1), EC 3.1.1.5
   H2O + 2-Acyl-sn-glycero-3-phosphoglycerol octadec-11-enoyl <-> H+ + octadecenoate + Glycerophosphoglycerol  (cytosol)

2. Lysophospholipase L1 (2-acylglycerophosphoglycerol, n-C16:1) (periplasm), EC 3.1.1.5
   H2O + 1-Acyl-sn-glycero-3-phosphoglycerol hexadec-9-enoyl <-> H+ + Glycerophosphoglycerol + hexadecenoate  (cytosol)

3. Lysophospholipase L1 (2-acylglycerophosphoglycerol, n-C18:1) (periplasm), EC 3.1.1.5
   H2O + 1-Acyl-sn-glycero-3-phosphoglycerol octadec-11-enoyl <-> H+ + octadecenoate + Glycerophosphoglycerol  (cytosol)

4. Lysophospholipase L1 (2-acylglycerophosphoglycerol, n-C14:1) (periplasm), EC 3.1.1.5
   H2O + 1-Acyl-sn-glycero-3-phosphoglycerol tetradec-7-enoyl <-> H+ + Glycerophosphoglycerol + tetradecenoate  (cytosol)

5. Glycerophosphodiester phosphodiesterase (Glycerophosphoglycerol), EC 3.1.4.46
   H2O + Glycerophosphoglycerol <-> Glycerol-3-phosphate + Glycerol  (cytosol)

6. Lysophospholipase L1 (2-acylglycerophosphotidate, n-C16:1) (periplasm), EC 3.1.1.5
   H2O + 1-hexadec-9-enoyl-sn-glycerol 3-phosphate <-> H+ + hexadecenoate + Glycerol-3-phosphate  (cytosol)

7. Lysophospholipase L2 (2-acylglycerophosphotidate, n-C18:1), EC 3.1.1.5
   H2O + 2-octadec-11-enoyl-sn-glycerol 3-phosphate <-> H+ + octadecenoate + Glycerol-3-phosphate  (cytosol)

8. isoheptadecanoyl-CDPdiacylglycerol:sn-glycerol-3-phosphate 3-phosphatidyltransferase, EC 2.7.8.5
   Glycerol-3-phosphate + CDP-1,2-diisoheptadecanoylglycerol <-> CMP + Diisoheptadecanoylphosphatidylglycerophosphate  (cytosol)

9. isoheptadecanoyl-Phosphatidylglycerophosphate phosphohydrolase, EC 3.1.3.27
   H2O + Diisoheptadecanoylphosphatidylglycerophosphate -> H+ + Phosphate + Diisoheptadecanoylphosphatidylglycerol  (cytosol)

10. isoheptadecanoyl-cardiolipin synthase
   2 Diisoheptadecanoylphosphatidylglycerol <-> Glycerol + Isoheptadecanoylcardiolipin (B. subtilis)  (cytosol)

11. isopentadecanoyl-cardiolipin synthase
   2 Diisopentadecanoylphosphatidylglycerol <-> Isopentadecanoylcardiolipin (B. subtilis) + Glycerol  (cytosol)

12. palmitoyl-cardiolipin synthase
   2 Phosphatidylglycerol dihexadecanoyl <-> Glycerol + Palmitoylcardiolipin (B. subtilis)  (cytosol)

13. anteisoheptadecanoyl-cardiolipin synthase
   2 Dianteisoheptadecanoylphosphatidylglycerol <-> Glycerol + Anteisoheptadecanoylcardiolipin (B. subtilis)  (cytosol)

14. anteisopentadecanoyl-cardiolipin synthase
   2 Dianteisopentadecanoylphosphatidylglycerol <-> Glycerol + Anteisopentadecanoylcardiolipin (B. subtilis)  (cytosol)

15. glycerol transport in/out via diffusion reversible
   Glycerol [cytosol] <-> Glycerol [extracellular]

16. myristoyl-cardiolipin synthase
   2 Phosphatidylglycerol ditetradecanoyl <-> Glycerol + Myristoylcardiolipin (B. subtilis)  (cytosol)

17. isohexadecanoyl-cardiolipin synthase
   2 Diisohexadecanoylphosphatidylglycerol <-> Glycerol + Isohexadecanoylcardiolipin (B. subtilis)  (cytosol)

18. isotetradecanoyl-cardiolipin synthase
   2 Diisotetradecanoylphosphatidylglycerol <-> Glycerol + Isotetradecanoylcardiolipin (B. subtilis)  (cytosol)

19. stearoyl-cardiolipin synthase
   2 Phosphatidylglycerol dioctadecanoyl <-> Glycerol + Stearoylcardiolipin (B. subtilis)  (cytosol)

20. GramPositiveBiomass auto biomass
   0.186842 L-Threonine + 0.409331 Glycine + 41.2914 ATP + 0.00999598 dCTP + 0.00793966 CoA + 0.193398 L-Arginine + 37.16 H2O + 0.00793966 NAD + 0.016881 TTP + 0.113498 L-Methionine + 0.267561 L-Alanine + 0.00793966 NADP + 0.00793966 Pyridoxal phosphate + 0.00793966 Mg + 0.00793966 Menaquinone 8 + 0.0424026 GTP + 0.00793966 ACP + 0.00793966 Riboflavin + 0.261005 L-Glutamate + 0.00999598 dGTP + 0.056954 L-Cysteine + 0.148326 L-Aspartate + 0.00858713 Dianteisoheptadecanoylphosphatidylglycerol + 0.216753 L-Serine + 0.00793966 Siroheme + 0.00793966 Fe2+ + 0.0261242 CTP + 0.161028 L-Proline + 0.00180606 Bactoprenyl diphosphate + 0.00180606 Peptidoglycan polymer (n subunits) + 0.00793966 Sulfate + 0.261005 L-Glutamine + 0.016881 dATP + 0.00793966 GSH + 0.00793966 Spermidine + 0.00793966 2-Demethylmenaquinone 8 + 0.34746 L-Leucine + 0.11104 L-Tyrosine + 0.00180606 Isoheptadecanoyllipoteichoic acid (n=24), linked, unsubstituted + 0.00793966 Tetrahydrofolate + 0.00793966 K+ + Protein biosynthesis + 0.00793966 5-Methyltetrahydrofolate + 0.00793966 10-Formyltetrahydrofolate + 0.0282247 UTP + DNA replication + 0.148326 L-Asparagine + 0.00858713 Isoheptadecanoylcardiolipin (B. subtilis) + 0.00858713 Diisoheptadecanoylphosphatidylglycerol + 0.00793966 FAD + 0.00793966 Ubiquinone-8 + 0.00793966 Putrescine + 0.00858713 Anteisoheptadecanoylcardiolipin (B. subtilis) + 0.0544956 L-Tryptophan + 0.00793966 Calomide + 0.00793966 TPP + 0.00793966 S-Adenosyl-L-methionine + RNA transcription + 0.307716 L-Valine + 0.00180606 glycerol teichoic acid (n=45), linked, glucose substituted + 0.270429 L-Isoleucine + 0.176189 L-Phenylalanine + 0.00858713 Dianteisoheptadecanoylphosphatidylethanolamine + 0.323695 L-Lysine + 0.0819482 L-Histidine + 0.00793966 Cl- + 0.00180606 Anteisoheptadecanoyllipoteichoic acid (n=24), linked, unsubstituted + 0.00793966 Mn2+ + 0.00180606 tcam + 0.00858713 Diisoheptadecanoylphosphatidylethanolamine + 0.00858713 phosphatidylethanolamine dioctadecanoyl + 0.00793966 Zn2+ + 0.00180606 glycerol teichoic acid (n=45), linked, unsubstituted + 0.00180606 Stearoyllipoteichoic acid (n=24), linked, unsubstituted + 0.00793966 Cu2+ + 0.00793966 Co2+ + 0.00858713 Stearoylcardiolipin (B. subtilis) + 0.00858713 Phosphatidylglycerol dioctadecanoyl + 0.00180606 glycerol teichoic acid (n=45), linked, D-ala substituted + 0.00793966 fe3 + 0.00180606 Stearoyllipoteichoic acid (n=24), linked, glucose substituted + 0.00180606 Isoheptadecanoyllipoteichoic acid (n=24), linked, glucose substituted + 0.00180606 Isoheptadecanoyllipoteichoic acid (n=24), linked, D-alanine substituted + 0.00180606 Anteisoheptadecanoyllipoteichoic acid (n=24), linked, glucose substituted + 0.00180606 Anteisoheptadecanoyllipoteichoic acid (n=24), linked, D-alanine substituted + 0.00180606 Stearoyllipoteichoic acid (n=24), linked, D-alanine substituted + 0.00180606 Isoheptadecanoyllipoteichoic acid (n=24), linked, N-acetyl-D-glucosamine + 0.00793966 Ca2+ + 0.00180606 Stearoyllipoteichoic acid (n=24), linked, N-acetyl-D-glucosamine + 0.00180606 Anteisoheptadecanoyllipoteichoic acid (n=24), linked, N-acetyl-D-glucosamine + 0.00793966 Heme -> 0.1849 PPi + 41.257 H+ + 41.257 ADP + 41.2491 Phosphate + 0.00722423 Peptidoglycan polymer (n-1 subunits) + 0.00793966 apo-ACP + 0.00793966 Cobinamide + 0.00793966 Dimethylbenzimidazole + Biomass  (cytosol)

21. Peptidoglycan subunit synthesis
   Peptidoglycan polymer (n-1 subunits) + Undecaprenyl-diphospho-N-acetylmuramoyl--N-acetylglucosamine-L-ala-D-glu-meso-2-6-diaminopimeloyl-D-ala-D-ala <-> Bactoprenyl diphosphate + Peptidoglycan polymer (n subunits)  (cytosol)

22. Teichoic acid (glucose substituted) export, EC 3.6.3.40
   Peptidoglycan polymer (n-1 subunits) + Prenol-45n teichoic acid-glucose substituted <-> Undecaprenylphosphate + glycerol teichoic acid (n=45), linked, glucose substituted  (cytosol)

23. Teichoic acid (unsubstituted) export, EC 3.6.3.40
   Peptidoglycan polymer (n-1 subunits) + Prenol-45n teichoic acid <-> Undecaprenylphosphate + glycerol teichoic acid (n=45), linked, unsubstituted  (cytosol)

24. Teichoic acid (D-alanine substituted) export, EC 3.6.3.40
   Peptidoglycan polymer (n-1 subunits) + Prenol-45n teichoic acid-alanine substituted <-> Undecaprenylphosphate + glycerol teichoic acid (n=45), linked, D-ala substituted  (cytosol)

25. UDP-N-acetylglucosamine:undecaprenylphosphate N-acetylglucosamine -1-phosphate transferase, EC 2.7.8.33
   UDP-N-acetylglucosamine + Undecaprenylphosphate -> UMP + Undecaprenyl diphospho N-acetyl-glucosamine  (cytosol)
   Genes: unknown gene
   KEGG R08856

26. TECA4S
   H2O + 30 UDP-N-acetyl-D-galactosamine + 30 UDP-glucose <-> 30 UMP + 30 UDP + tcam  (cytosol)

27. UDP-N-acetyl-D-mannosamine:N-acetyl-beta-D-, EC 2.4.1.187
   UDP-N-acetyl-D-mannosamine + Undecaprenyl diphospho N-acetyl-glucosamine -> UDP + N-Acetyl-beta-D-mannosaminyl-1,4-N-acetyl-D- glucosaminyldiphosphoundecaprenol  (cytosol)
   Genes: unknown gene
   KEGG R05566

28. CDP-glycerol:poly(glycerophosphate) glycerophosphotransferase, EC 2.7.8.12
   45 CDPglycerol + N-Acetyl-beta-D-mannosaminyl-1,4-N-acetyl-D- glucosaminyldiphosphoundecaprenol <-> 45 CMP + Prenol-45n teichoic acid  (cytosol)

29. Poly(glycerol-phosphate) alpha-glucosyltransferase, EC 2.4.1.52
   Prenol-45n teichoic acid + 45 UDP-glucose -> 45 UDP + Prenol-45n teichoic acid-glucose substituted  (cytosol)
   Genes: unknown gene

30. D-alanine-poly(phosphoribitol) ligase, EC 6.1.1.13
   45 ATP + 45 D-Alanine + Prenol-45n teichoic acid -> 45 PPi + 45 AMP + Prenol-45n teichoic acid-alanine substituted  (cytosol)
   Genes: unknown gene

31. anteisoheptadecanoyl-glycerol-3-phosphate O-acyltransferase, EC 2.3.1.15
   fa12coa + Glycerol-3-phosphate -> 1-anteisoheptadecanoyl-sn-glycerol 3-phosphate + CoA  (cytosol)

32. anteisoheptadecanoyl-1-acylglycerol-3-phosphate O-acyltransferase, EC 2.3.1.51
   1-anteisoheptadecanoyl-sn-glycerol 3-phosphate + fa12coa -> 1,2-dianteisoheptadecanoyl-sn-glycerol 3-phosphate + CoA  (cytosol)

33. anteisoheptadecanoyl-phosphatidate cytidylyltransferase, EC 2.7.7.41
   1,2-dianteisoheptadecanoyl-sn-glycerol 3-phosphate + CTP <-> PPi + CDP-1,2-dianteisoheptadecanoylglycerol  (cytosol)

34. anteisoheptadecanoyl-CDPdiacylglycerol-serine O-phosphatidyltransferase, EC 2.7.8.8
   L-Serine + CDP-1,2-dianteisoheptadecanoylglycerol -> H+ + CMP + Dianteisoheptadecanoylphosphatidylserine  (cytosol)

35. anteisoheptadecanoyl-phosphatidylserine decarboxylase, EC 4.1.1.65
   2 H+ + Dianteisoheptadecanoylphosphatidylserine <-> CO2 + Dianteisoheptadecanoylphosphatidylethanolamine  (cytosol)

36. anteisoheptadecanoyl-CDPdiacylglycerol:sn-glycerol-3-phosphate 3-phosphatidyltransferase, EC 2.7.8.5
   Glycerol-3-phosphate + CDP-1,2-dianteisoheptadecanoylglycerol <-> CMP + Dianteisoheptadecanoylphosphatidylglycerophosphate  (cytosol)

37. anteisoheptadecanoyl-Phosphatidylglycerophosphate phosphohydrolase, EC 3.1.3.27
   H2O + Dianteisoheptadecanoylphosphatidylglycerophosphate -> H+ + Phosphate + Dianteisoheptadecanoylphosphatidylglycerol  (cytosol)

38. anteisoheptadecanoyl-Diacylglycerol kinase, EC 2.7.1.107
   ADP + 1,2-dianteisoheptadecanoyl-sn-glycerol 3-phosphate -> ATP + 1,2-Dianteisoheptadecanoyl-sn-glycerol  (cytosol)
   Genes: unknown gene

39. anteisoheptadecanoyl-UDP-glucosyltransferase (monoglucosyl)
   UDP-glucose + 1,2-Dianteisoheptadecanoyl-sn-glycerol -> UDP + Monoglucosyl-1,2 dianteisoheptadecanoylglycerol  (cytosol)
   Genes: unknown gene

40. anteisoheptadecanoyl-UDP-glucosyltransferase (diglucosyl)
   UDP-glucose + Monoglucosyl-1,2 dianteisoheptadecanoylglycerol -> UDP + Diglucosyl-1,2 dianteisoheptadecanoylglycerol  (cytosol)
   Genes: unknown gene

41. anteisoheptadecanoyl-lipoteichoic acid synthesis (n=24), linked, unsubstituted, EC 2.7.8.12
   24 CDPglycerol + Diglucosyl-1,2 dianteisoheptadecanoylglycerol <-> 24 CMP + Anteisoheptadecanoyllipoteichoic acid (n=24), linked, unsubstituted  (cytosol)

42. anteisoheptadecanoyl-lipoteichoic acid synthesis (n=24), unlinked, D-alanine substituted
   24 ATP + 24 D-Alanine + Anteisoheptadecanoyllipoteichoic acid (n=24), linked, unsubstituted -> 24 PPi + 24 AMP + Anteisoheptadecanoyllipoteichoic acid (n=24), linked, D-alanine substituted  (cytosol)
   Genes: unknown gene

43. anteisoheptadecanoyl-lipoteichoic acid synthesis (n=24), linked, glucose substituted, EC 2.4.1.52
   Anteisoheptadecanoyllipoteichoic acid (n=24), linked, unsubstituted + 24 UDP-glucose -> 24 UDP + Anteisoheptadecanoyllipoteichoic acid (n=24), linked, glucose substituted  (cytosol)
   Genes: unknown gene

44. anteisoheptadecanoyl-lipoteichoic acid synthesis (n=24), linked, N-acetylglucosamine substituted, EC 2.7.8.-
   24 UDP-N-acetylglucosamine + Anteisoheptadecanoyllipoteichoic acid (n=24), linked, unsubstituted -> 24 UDP + Anteisoheptadecanoyllipoteichoic acid (n=24), linked, N-acetyl-D-glucosamine  (cytosol)
   Genes: unknown gene

45. Lysophospholipase L2 (2-acylglycerophosphotidate, n-C18:0), EC 3.1.1.5
   H2O + 2-octadecanoyl-sn-glycerol 3-phosphate <-> H+ + Glycerol-3-phosphate + ocdca  (cytosol)

46. myristoyl-glycerol-3-phosphate O-acyltransferase, EC 2.3.1.15
   Glycerol-3-phosphate + Myristoyl-CoA -> CoA + 1-tetradecanoyl-sn-glycerol 3-phosphate  (cytosol)

47. myristoyl-1-acylglycerol-3-phosphate O-acyltransferase, EC 2.3.1.51
   1-tetradecanoyl-sn-glycerol 3-phosphate + Myristoyl-CoA -> CoA + 1,2-ditetradecanoyl-sn-glycerol 3-phosphate  (cytosol)

48. CDP-diacylglycerol synthetase (n-C14:0), EC 2.7.7.41
   CTP + 1,2-ditetradecanoyl-sn-glycerol 3-phosphate <-> PPi + CDP-1,2-ditetradecanoylglycerol  (cytosol)

49. Phosphatidylserine syntase (n-C14:0), EC 2.7.8.8
   L-Serine + CDP-1,2-ditetradecanoylglycerol -> H+ + CMP + phosphatidylserine ditetradecanoyl  (cytosol)

50. Phosphatidylserine decarboxylase (n-C14:0), EC 4.1.1.65
   2 H+ + phosphatidylserine ditetradecanoyl <-> CO2 + phosphatidylethanolamine ditetradecanoyl  (cytosol)

51. Phosphatidylglycerol synthase (n-C14:0), EC 2.7.8.5
   Glycerol-3-phosphate + CDP-1,2-ditetradecanoylglycerol <-> CMP + Phosphatidylglycerophosphate ditetradecanoyl  (cytosol)

52. phosphatidylglycerol phosphate phosphatase (n-C14:0), EC 3.1.3.27
   H2O + Phosphatidylglycerophosphate ditetradecanoyl -> H+ + Phosphate + Phosphatidylglycerol ditetradecanoyl  (cytosol)

53. Lysophospholipase L1 (2-acylglycerophosphotidate, n-C14:0) (periplasm), EC 3.1.1.5
   H2O + 1-tetradecanoyl-sn-glycerol 3-phosphate <-> H+ + Glycerol-3-phosphate + Myristic acid  (cytosol)

54. glycerol-3-phosphate acyltransferase (C16:0), EC 2.3.1.15
   Glycerol-3-phosphate + Palmitoyl-ACP -> ACP + 1-hexadecanoyl-sn-glycerol 3-phosphate  (cytosol)

55. 2-methylpropionyl-CoA:[acyl-carrier-protein] transferase, EC 2.3.1.0
   ACP + Isobutyryl-CoA <-> CoA + isobutyryl-ACP  (cytosol)

56. 2-methylpropionyl-ACP:malonyl-[acyl-carrier-protein] C-acyltransferase (decarboxylating), EC 2.3.1.0
   H+ + isobutyryl-ACP + Malonyl-acyl-carrierprotein- -> CO2 + ACP + 4-methyl-3-oxo-pentanoyl-ACP  (cytosol)

57. hexadecanoyl-ACP:[acyl-carrier-protein] transferase, EC 2.3.1.2
   CoA + hexadecanoyl-acp <-> ACP + Palmitoyl-CoA  (cytosol)

58. palmitoyl-1-acylglycerol-3-phosphate O-acyltransferase, EC 2.3.1.51
   Palmitoyl-CoA + 1-hexadecanoyl-sn-glycerol 3-phosphate -> CoA + 1,2-dihexadecanoyl-sn-glycerol 3-phosphate  (cytosol)

59. CDP-diacylglycerol synthetase (n-C16:0), EC 2.7.7.41
   CTP + 1,2-dihexadecanoyl-sn-glycerol 3-phosphate <-> PPi + CDP-1,2-dihexadecanoylglycerol  (cytosol)

60. Phosphatidylserine syntase (n-C16:0), EC 2.7.8.8
   L-Serine + CDP-1,2-dihexadecanoylglycerol -> H+ + CMP + phosphatidylserine dihexadecanoyl  (cytosol)

61. Phosphatidylserine decarboxylase (n-C16:0), EC 4.1.1.65
   2 H+ + phosphatidylserine dihexadecanoyl <-> CO2 + phosphatidylethanolamine dihexadecanoyl  (cytosol)

62. Phosphatidylglycerol synthase (n-C16:0), EC 2.7.8.5
   Glycerol-3-phosphate + CDP-1,2-dihexadecanoylglycerol <-> CMP + Phosphatidylglycerophosphate dihexadecanoyl  (cytosol)

63. phosphatidylglycerol phosphate phosphatase (n-C16:0), EC 3.1.3.27
   H2O + Phosphatidylglycerophosphate dihexadecanoyl -> H+ + Phosphate + Phosphatidylglycerol dihexadecanoyl  (cytosol)

64. palmitoyl-glycerol-3-phosphate O-acyltransferase, EC 2.3.1.15
   Glycerol-3-phosphate + Palmitoyl-CoA -> CoA + 1-hexadecanoyl-sn-glycerol 3-phosphate  (cytosol)

65. Lysophospholipase L1 (2-acylglycerophosphotidate, n-C16:0) (periplasm), EC 3.1.1.5
   H2O + 1-hexadecanoyl-sn-glycerol 3-phosphate <-> H+ + Glycerol-3-phosphate + Palmitate  (cytosol)

66. anteisopentadecanoyl-glycerol-3-phosphate O-acyltransferase, EC 2.3.1.15
   Glycerol-3-phosphate + fa4coa -> CoA + 1-anteisopentadecanoyl-sn-glycerol 3-phosphate  (cytosol)

67. anteisopentadecanoyl-1-acylglycerol-3-phosphate O-acyltransferase, EC 2.3.1.51
   fa4coa + 1-anteisopentadecanoyl-sn-glycerol 3-phosphate -> CoA + 1,2-dianteisopentadecanoyl-sn-glycerol 3-phosphate  (cytosol)

68. anteisopentadecanoyl-phosphatidate cytidylyltransferase, EC 2.7.7.41
   CTP + 1,2-dianteisopentadecanoyl-sn-glycerol 3-phosphate <-> PPi + CDP-1,2-dianteisopentadecanoylglycerol  (cytosol)

69. anteisopentadecanoyl-CDPdiacylglycerol-serine O-phosphatidyltransferase, EC 2.7.8.8
   L-Serine + CDP-1,2-dianteisopentadecanoylglycerol -> H+ + CMP + Dianteisopentadecanoylphosphatidylserine  (cytosol)

70. anteisopentadecanoyl-phosphatidylserine decarboxylase, EC 4.1.1.65
   2 H+ + Dianteisopentadecanoylphosphatidylserine <-> CO2 + Dianteisopentadecanoylphosphatidylethanolamine  (cytosol)

71. anteisopentadecanoyl-CDPdiacylglycerol:sn-glycerol-3-phosphate 3-phosphatidyltransferase, EC 2.7.8.5
   Glycerol-3-phosphate + CDP-1,2-dianteisopentadecanoylglycerol <-> CMP + Dianteisopentadecanoylphosphatidylglycerophosphate  (cytosol)

72. anteisopentadecanoyl-Phosphatidylglycerophosphate phosphohydrolase, EC 3.1.3.27
   H2O + Dianteisopentadecanoylphosphatidylglycerophosphate -> H+ + Phosphate + Dianteisopentadecanoylphosphatidylglycerol  (cytosol)

73. glycerol-3-phosphate acyltransferase (C18:0), EC 2.3.1.15
   Glycerol-3-phosphate + Octadecanoyl-ACP -> ACP + 1-octadecanoyl-sn-glycerol 3-phosphate  (cytosol)

74. 13-methyl-tetra-decanoyl-ACP:[acyl-carrier-protein] transferase, EC 2.3.1.0
   CoA + 13-methyl-tetra-decanoyl-ACP <-> ACP + fa3coa  (cytosol)

75. isopentadecanoyl-1-acylglycerol-3-phosphate O-acyltransferase, EC 2.3.1.51
   fa3coa + 1-isopentadecanoyl-sn-glycerol 3-phosphate -> CoA + 1,2-diisopentadecanoyl-sn-glycerol 3-phosphate  (cytosol)

76. isopentadecanoyl-phosphatidate cytidylyltransferase, EC 2.7.7.41
   CTP + 1,2-diisopentadecanoyl-sn-glycerol 3-phosphate <-> PPi + CDP-1,2-diisopentadecanoylglycerol  (cytosol)

77. isopentadecanoyl-CDPdiacylglycerol-serine O-phosphatidyltransferase, EC 2.7.8.8
   L-Serine + CDP-1,2-diisopentadecanoylglycerol -> H+ + CMP + Diisopentadecanoylphosphatidylserine  (cytosol)

78. isopentadecanoyl-phosphatidylserine decarboxylase, EC 4.1.1.65
   2 H+ + Diisopentadecanoylphosphatidylserine <-> CO2 + Diisopentadecanoylphosphatidylethanolamine  (cytosol)

79. isopentadecanoyl-CDPdiacylglycerol:sn-glycerol-3-phosphate 3-phosphatidyltransferase, EC 2.7.8.5
   Glycerol-3-phosphate + CDP-1,2-diisopentadecanoylglycerol <-> CMP + Diisopentadecanoylphosphatidylglycerophosphate  (cytosol)

80. isopentadecanoyl-Phosphatidylglycerophosphate phosphohydrolase, EC 3.1.3.27
   H2O + Diisopentadecanoylphosphatidylglycerophosphate -> H+ + Phosphate + Diisopentadecanoylphosphatidylglycerol  (cytosol)

81. isopentadecanoyl-glycerol-3-phosphate O-acyltransferase, EC 2.3.1.15
   Glycerol-3-phosphate + fa3coa -> CoA + 1-isopentadecanoyl-sn-glycerol 3-phosphate  (cytosol)

82. 14-methyl-hexa-decanoyl-ACP:[acyl-carrier-protein] transferase, EC 2.3.1.0
   CoA + 14-methyl-hexa-decanoyl-ACP <-> fa12coa + ACP  (cytosol)

83. stearyl-ACP:[acyl-carrier-protein] transferase, EC 2.3.1.3
   CoA + Octodecanoyl-ACP <-> ACP + strcoa  (cytosol)

84. stearoyl-glycerol-3-phosphate O-acyltransferase, EC 2.3.1.15
   Glycerol-3-phosphate + strcoa -> CoA + 1-octadecanoyl-sn-glycerol 3-phosphate  (cytosol)

85. Lysophospholipase L1 (2-acylglycerophosphotidate, n-C18:0) (periplasm), EC 3.1.1.5
   H2O + 1-octadecanoyl-sn-glycerol 3-phosphate <-> H+ + Glycerol-3-phosphate + ocdca  (cytosol)

86. Phosphatidylglycerol synthase (n-C18:1), EC 2.7.8.5
   Glycerol-3-phosphate + CDP-1,2-dioctadec-11-enoylglycerol <-> CMP + Phosphatidylglycerophosphate dioctadec-11-enoyl  (cytosol)

87. phosphatidylglycerol phosphate phosphatase (n-C18:1), EC 3.1.3.27
   H2O + Phosphatidylglycerophosphate dioctadec-11-enoyl -> H+ + Phosphate + Phosphatidylglycerol dioctadec-11-enoyl  (cytosol)

88. Lysophospholipase L2 (2-acylglycerophosphotidate, n-C12:0), EC 3.1.1.5
   H2O + 2-dodecanoyl-sn-glycerol 3-phosphate <-> H+ + Glycerol-3-phosphate + ddca  (cytosol)

89. Lysophospholipase L2 (2-acylglycerophosphotidate, n-C16:1), EC 3.1.1.5
   H2O + 2-hexadec-9-enoyl-sn-glycerol 3-phosphate <-> H+ + hexadecenoate + Glycerol-3-phosphate  (cytosol)

90. isoheptadecanoyl-glycerol-3-phosphate O-acyltransferase, EC 2.3.1.15
   Glycerol-3-phosphate + fa11coa -> CoA + 1-isoheptadecanoyl-sn-glycerol 3-phosphate  (cytosol)

91. isoheptadecanoyl-1-acylglycerol-3-phosphate O-acyltransferase, EC 2.3.1.51
   fa11coa + 1-isoheptadecanoyl-sn-glycerol 3-phosphate -> CoA + 1,2-diisoheptadecanoyl-sn-glycerol 3-phosphate  (cytosol)

92. isoheptadecanoyl-phosphatidate cytidylyltransferase, EC 2.7.7.41
   CTP + 1,2-diisoheptadecanoyl-sn-glycerol 3-phosphate <-> PPi + CDP-1,2-diisoheptadecanoylglycerol  (cytosol)

93. isoheptadecanoyl-CDPdiacylglycerol-serine O-phosphatidyltransferase, EC 2.7.8.8
   L-Serine + CDP-1,2-diisoheptadecanoylglycerol -> H+ + CMP + Diisoheptadecanoylphosphatidylserine  (cytosol)

94. isoheptadecanoyl-phosphatidylserine decarboxylase, EC 4.1.1.65
   2 H+ + Diisoheptadecanoylphosphatidylserine <-> CO2 + Diisoheptadecanoylphosphatidylethanolamine  (cytosol)

95. isoheptadecanoyl-Diacylglycerol kinase, EC 2.7.1.107
   ADP + 1,2-diisoheptadecanoyl-sn-glycerol 3-phosphate -> ATP + 1,2-Diisoheptadecanoyl-sn-glycerol  (cytosol)
   Genes: unknown gene

96. isoheptadecanoyl-UDP-glucosyltransferase (monoglucosyl)
   UDP-glucose + 1,2-Diisoheptadecanoyl-sn-glycerol -> UDP + Monoglucosyl-1,2 diisoheptadecanoylglycerol  (cytosol)
   Genes: unknown gene

97. isoheptadecanoyl-UDP-glucosyltransferase (diglucosyl)
   UDP-glucose + Monoglucosyl-1,2 diisoheptadecanoylglycerol -> Diglucosyl-1,2 diisoheptadecanoylglycerol + UDP  (cytosol)
   Genes: unknown gene

98. isoheptadecanoyl-lipoteichoic acid synthesis (n=24), linked, unsubstituted, EC 2.7.8.12
   24 CDPglycerol + Diglucosyl-1,2 diisoheptadecanoylglycerol <-> 24 CMP + Isoheptadecanoyllipoteichoic acid (n=24), linked, unsubstituted  (cytosol)

99. isoheptadecanoyl-lipoteichoic acid synthesis (n=24), linked, N-acetylglucosamine substituted, EC 2.7.8.-
   Isoheptadecanoyllipoteichoic acid (n=24), linked, unsubstituted + 24 UDP-N-acetylglucosamine -> 24 UDP + Isoheptadecanoyllipoteichoic acid (n=24), linked, N-acetyl-D-glucosamine  (cytosol)
   Genes: unknown gene

100. isoheptadecanoyl-lipoteichoic acid synthesis (n=24), unlinked, D-alanine substituted
   24 ATP + Isoheptadecanoyllipoteichoic acid (n=24), linked, unsubstituted + 24 D-Alanine -> 24 PPi + 24 AMP + Isoheptadecanoyllipoteichoic acid (n=24), linked, D-alanine substituted  (cytosol)
   Genes: unknown gene

101. isoheptadecanoyl-lipoteichoic acid synthesis (n=24), linked, glucose substituted, EC 2.4.1.52
   Isoheptadecanoyllipoteichoic acid (n=24), linked, unsubstituted + 24 UDP-glucose -> 24 UDP + Isoheptadecanoyllipoteichoic acid (n=24), linked, glucose substituted  (cytosol)
   Genes: unknown gene

102. Lysophospholipase L1 (2-acylglycerophosphotidate, n-C18:1) (periplasm), EC 3.1.1.5
   H2O + 1-octadec-11-enoyl-sn-glycerol 3-phosphate <-> H+ + octadecenoate + Glycerol-3-phosphate  (cytosol)

103. Phosphatidylglycerol synthase (n-C14:1), EC 2.7.8.5
   Glycerol-3-phosphate + CDP-1,2-ditetradec-7-enoylglycerol <-> CMP + Phosphatidylglycerophosphate ditetradec-7-enoyl  (cytosol)

104. phosphatidylglycerol phosphate phosphatase (n-C14:1), EC 3.1.3.27
   H2O + Phosphatidylglycerophosphate ditetradec-7-enoyl -> H+ + Phosphate + Phosphatidylglycerol ditetradec-7-enoyl  (cytosol)

105. glycerol-3-phosphate acyltransferase (C18:1), EC 2.3.1.15
   Glycerol-3-phosphate + Octadecenoyl-ACP -> ACP + 1-octadec-11-enoyl-sn-glycerol 3-phosphate  (cytosol)

106. 3-methylbutanoyl-CoA:[acyl-carrier-protein] transferase, EC 2.3.1.0
   ACP + Isovaleryl-CoA <-> CoA + isovaleryl-ACP  (cytosol)

107. 3-methylbutanoyl-ACP:malonyl-[acyl-carrier-protein] C-acyltransferase (decarboxylating), EC 2.3.1.0
   H+ + Malonyl-acyl-carrierprotein- + isovaleryl-ACP -> CO2 + ACP + 5-methyl-3-oxo-hexanoyl-ACP  (cytosol)

108. 14-methyl-pentadecanoyl-ACP:[acyl-carrier-protein] transferase, EC 2.3.1.0
   CoA + 14-methyl-pentadecanoyl-ACP <-> ACP + fa6coa  (cytosol)

109. isohexadecanoyl-1-acylglycerol-3-phosphate O-acyltransferase, EC 2.3.1.51
   1-isohexadecanoyl-sn-glycerol 3-phosphate + fa6coa -> CoA + 1,2-diisohexadecanoyl-sn-glycerol 3-phosphate  (cytosol)

110. isohexadecanoyl-phosphatidate cytidylyltransferase, EC 2.7.7.41
   1,2-diisohexadecanoyl-sn-glycerol 3-phosphate + CTP <-> PPi + CDP-1,2-diisohexadecanoylglycerol  (cytosol)

111. isohexadecanoyl-CDPdiacylglycerol:sn-glycerol-3-phosphate 3-phosphatidyltransferase, EC 2.7.8.5
   Glycerol-3-phosphate + CDP-1,2-diisohexadecanoylglycerol <-> CMP + Diisohexadecanoylphosphatidylglycerophosphate  (cytosol)

112. isohexadecanoyl-Phosphatidylglycerophosphate phosphohydrolase, EC 3.1.3.27
   H2O + Diisohexadecanoylphosphatidylglycerophosphate -> H+ + Phosphate + Diisohexadecanoylphosphatidylglycerol  (cytosol)

113. isohexadecanoyl-CDPdiacylglycerol-serine O-phosphatidyltransferase, EC 2.7.8.8
   L-Serine + CDP-1,2-diisohexadecanoylglycerol -> H+ + CMP + Diisohexadecanoylphosphatidylserine  (cytosol)

114. isohexadecanoyl-phosphatidylserine decarboxylase, EC 4.1.1.65
   2 H+ + Diisohexadecanoylphosphatidylserine <-> CO2 + Diisohexadecanoylphosphatidylethanolamine  (cytosol)

115. isohexadecanoyl-glycerol-3-phosphate O-acyltransferase, EC 2.3.1.15
   Glycerol-3-phosphate + fa6coa -> CoA + 1-isohexadecanoyl-sn-glycerol 3-phosphate  (cytosol)

116. 12-methyl-tridecanoyl-ACP:[acyl-carrier-protein] transferase, EC 2.3.1.0
   CoA + 12-methyl-tridecanoyl-ACP <-> ACP + fa1coa  (cytosol)

117. isotetradecanoyl-glycerol-3-phosphate O-acyltransferase, EC 2.3.1.15
   Glycerol-3-phosphate + fa1coa -> CoA + 1-isotetradecanoyl-sn-glycerol 3-phosphate  (cytosol)

118. isotetradecanoyl-1-acylglycerol-3-phosphate O-acyltransferase, EC 2.3.1.51
   fa1coa + 1-isotetradecanoyl-sn-glycerol 3-phosphate -> CoA + 1,2-diisotetradecanoyl-sn-glycerol 3-phosphate  (cytosol)

119. isotetradecanoyl-phosphatidate cytidylyltransferase, EC 2.7.7.41
   CTP + 1,2-diisotetradecanoyl-sn-glycerol 3-phosphate <-> PPi + CDP-1,2-diisotetradecanoylglycerol  (cytosol)

120. isotetradecanoyl-CDPdiacylglycerol:sn-glycerol-3-phosphate 3-phosphatidyltransferase, EC 2.7.8.5
   Glycerol-3-phosphate + CDP-1,2-diisotetradecanoylglycerol <-> CMP + Diisotetradecanoylphosphatidylglycerophosphate  (cytosol)

121. isotetradecanoyl-Phosphatidylglycerophosphate phosphohydrolase, EC 3.1.3.27
   H2O + Diisotetradecanoylphosphatidylglycerophosphate -> H+ + Phosphate + Diisotetradecanoylphosphatidylglycerol  (cytosol)

122. isotetradecanoyl-CDPdiacylglycerol-serine O-phosphatidyltransferase, EC 2.7.8.8
   L-Serine + CDP-1,2-diisotetradecanoylglycerol -> H+ + CMP + Diisotetradecanoylphosphatidylserine  (cytosol)

123. isotetradecanoyl-phosphatidylserine decarboxylase, EC 4.1.1.65
   2 H+ + Diisotetradecanoylphosphatidylserine <-> CO2 + Diisotetradecanoylphosphatidylethanolamine  (cytosol)

124. 12-methyl-tetra-decanoyl-ACP:[acyl-carrier-protein] transferase, EC 2.3.1.0
   CoA + 12-methyl-tetra-decanoyl-ACP <-> ACP + fa4coa  (cytosol)

125. 2-methylbutanoyl-CoA:[acyl-carrier-protein] transferase, EC 2.3.1.0
   ACP + 2-Methylbutyryl-CoA <-> CoA + 2-methylbutyryl-ACP  (cytosol)

126. 4-methyl-3-oxo-hexanoyl-ACP:malonyl-[acyl-carrier-protein] C-acyltransferase (decarboxylating), EC 2.3.1.0
   H+ + Malonyl-acyl-carrierprotein- + 2-methylbutyryl-ACP -> CO2 + ACP + 4-methyl-3-oxo-hexanoyl-ACP  (cytosol)

127. tetradecanoyl-ACP:[acyl-carrier-protein] transferase, EC 2.3.1.1
   CoA + Myristoyl-ACP <-> ACP + Myristoyl-CoA  (cytosol)

128. 15-methyl-hexa-decanoyl-ACP:[acyl-carrier-protein] transferase, EC 2.3.1.0
   CoA + 15-methyl-hexa-decanoyl-ACP <-> ACP + fa11coa  (cytosol)

129. 4-methyl-3-oxo-hexanoyl-ACP:NADP+ oxidoreductase, EC 1.1.1.0
   H+ + NADPH + 4-methyl-3-oxo-hexanoyl-ACP <-> NADP + 4-methyl-3-hydroxy-hexanoyl-ACP  (cytosol)

130. 4-methyl-3-hydroxy-hexanoyl-ACP hydro-lyase, EC 4.2.1.0
   4-methyl-3-hydroxy-hexanoyl-ACP -> H2O + 4-methyl-trans-hex-2-enoyl-ACP  (cytosol)
   Genes: unknown gene

131. 4-methyl-trans-hex-2-enoyl-ACP:NAD+ oxidoreductase (A-specific), EC 1.3.1.0
   H+ + NADH + 4-methyl-trans-hex-2-enoyl-ACP -> NAD + 4-methyl-hexanoyl-ACP  (cytosol)
   Genes: unknown gene

132. 4-methyl-hexanoyl-ACP:malonyl-[acyl-carrier-protein] C-acyltransferase (decarboxylating), EC 2.3.1.0
   H+ + Malonyl-acyl-carrierprotein- + 4-methyl-hexanoyl-ACP -> CO2 + ACP + 6-methyl-3-oxo-octanoyl-ACP  (cytosol)

133. 6-methyl-3-oxo-octanoyl-ACP:NADP+ oxidoreductase, EC 1.1.1.0
   H+ + NADPH + 6-methyl-3-oxo-octanoyl-ACP <-> NADP + 6-methyl-3-hydroxy-octanoyl-ACP  (cytosol)

134. 6-methyl-3-hydroxy-octanoyl-ACP hydro-lyase, EC 4.2.1.0
   6-methyl-3-hydroxy-octanoyl-ACP -> H2O + 6-methyl-trans-oct-2-enoyl-ACP  (cytosol)
   Genes: unknown gene